ccme_p (ZOROLOLO/Chroococcidiopsis_GEM): acrylate degradation
Organism: an organism or community that the file does not name
6 reactions and 6 genes.

- 3-Hydroxypropanoyl-CoA <-> H2O + Acrylyl-CoA in the cytosol. 3-Hydroxypropionyl-CoA hydro-lyase (EC 4.2.1.17), encoded by NZ_CP083761_1_3066. KEGG R03045; MetaNetX MNXR100691.
- H2O + 3-Hydroxypropanoyl-CoA -> 2 H+ + CoA + Hydracrylic acid in the cytosol. rxn02261 (EC 3.1.2.4), encoded by NZ_CP083761_1_2220. KEGG R03158; MetaNetX MNXR94900.
- NAD + Hydracrylic acid <-> H+ + NADH + 3-Oxopropanoate in the cytosol. 3-hydroxypropanoate:NAD+ oxidoreductase (EC 1.1.1.59), encoded by NZ_CP083761_1_1039 or NZ_CP083761_1_1423 or NZ_CP083761_1_4395 or NZ_CP083762_1_345. KEGG R01608; MetaNetX MNXR94902.
- H2O + 3-Hydroxyisobutyryl-CoA -> 2 H+ + CoA + 3-Hydroxyisobutyrate in the cytosol. 3-Hydroxy-2-methylpropanoyl-CoA hydrolase (EC 3.1.2.4), encoded by NZ_CP083761_1_2220. KEGG R03352; MetaNetX MNXR108112.
- H2O + (S)-3-Hydroxyisobutyryl-CoA -> H+ + CoA + 3-Hydroxyisobutyrate in the cytosol. (S)-3-Hydroxyisobutyryl-CoA hydrolase (EC 3.1.2.4), encoded by NZ_CP083761_1_2220.
- H2O + 3-Hydroxyisobutyryl-CoA -> 2 H+ + CoA + (2R)-3-hydroxy-2-methylpropanoate in the cytosol. 3-Hydroxy-2-methylpropanoyl-CoA hydrolase (EC 3.1.2.4), encoded by NZ_CP083761_1_2220.

Genes: NZ_CP083761_1_1039, NZ_CP083761_1_1423, NZ_CP083761_1_4395, NZ_CP083762_1_345, NZ_CP083761_1_3066, NZ_CP083761_1_2220